174.80 (emmamglass/PATHGENN): Carotenoid biosynthesis
Organism: Leptospira borgpetersenii
3 reactions and 1 gene.
The model file names no subsystems; reactions are grouped by the subsystem or pathway that their identifiers have in BiGG, VMH, KEGG or MetaCyc, so a group may be only a fragment of its pathway.
Identifiers like lep:Lepto7376_3648 are KEGG genes, often of other species, which seem to stand in for this genome's matching genes.

1. rxn07372 (rxn07372_c)
   gamma-Carotene -> Chlorobactene + 4 H+  (cytosol)
   Genes: lep:Lepto7376_3648

2. rxn07647 (rxn07647_c)
   beta-Carotene -> beta-Isorenieratene + 4 H+  (cytosol)
   Genes: lep:Lepto7376_3648

3. rxn07648 (rxn07648_c)
   beta-Isorenieratene -> 4 H+ + Isorenieratene  (cytosol)
   Genes: lep:Lepto7376_3648